Pathway: Metabolic pathways - Ferrovibrio terrae (part 5 of 8)
KEGG pathway fer01100
Organism: Ferrovibrio terrae (Prokaryotes > Bacteria > Alphaproteobacteria > Ferrovibrio)
Derived from the reference map by orthology, which does not show that the pathway is active here.

Pyridoxal phosphate biosynthesis, erythrose-4P => pyridoxal-P (module M00124, partly present)
Step 5: 2-Amino-3-oxo-4-phosphonooxybutyrate <=> 3-Amino-2-oxopropyl phosphate. 2-Amino-3-oxo-4-phosphonooxybutyrate <=> 3-Amino-2-oxopropyl phosphate + CO2 (R07406, EC 1.1.1.262). Catalysed by 4-hydroxythreonine-4-phosphate dehydrogenase: pdxA.
Step 6: 3-Amino-2-oxopropyl phosphate <=> Pyridoxine phosphate. 3-Amino-2-oxopropyl phosphate + 1-Deoxy-D-xylulose 5-phosphate <=> Pyridoxine phosphate + Orthophosphate + 2 H2O (R05838, EC 2.6.99.2). Catalysed by pyridoxine 5-phosphate synthase: FNB15_17025.
Step 7: Pyridoxine phosphate <=> Pyridoxal phosphate. Pyridoxine phosphate + Oxygen <=> Hydrogen peroxide + Pyridoxal phosphate (R00278, EC 1.4.3.5). Catalysed by pyridoxamine 5'-phosphate oxidase: pdxH (FNB15_08530).

ADP-LDmanHep biosynthesis, sedoheptulose-7P => ADP-LDmanHep (module M00064, partly present)
Step 1: Sedoheptulose 7-phosphate <=> D-glycero-beta-D-manno-Heptose 7-phosphate (R05645, EC 5.3.1.28). Catalysed by D-sedoheptulose 7-phosphate isomerase: FNB15_03235.
Step 2: D-glycero-beta-D-manno-Heptose 7-phosphate <=> D-glycero-beta-D-manno-Heptose 1,7-bisphosphate. ATP + D-glycero-beta-D-manno-Heptose 7-phosphate <=> ADP + D-glycero-beta-D-manno-Heptose 1,7-bisphosphate (R05646, EC 2.7.1.167). Catalysed by D-beta-D-heptose 7-phosphate kinase / D-beta-D-heptose 1-phosphate adenosyltransferase: hldE (FNB15_00090).
Step 3: D-glycero-beta-D-manno-Heptose 1,7-bisphosphate <=> D-glycero-beta-D-manno-Heptose 1-phosphate. D-glycero-beta-D-manno-Heptose 1,7-bisphosphate + H2O <=> D-glycero-beta-D-manno-Heptose 1-phosphate + Orthophosphate (R05647, EC 3.1.3.82). Catalysed by D-glycero-D-manno-heptose 1,7-bisphosphate phosphatase: FNB15_03750.
Step 4: D-glycero-beta-D-manno-Heptose 1-phosphate <=> ADP-D-glycero-beta-D-manno-heptose. ATP + D-glycero-beta-D-manno-Heptose 1-phosphate <=> Diphosphate + ADP-D-glycero-beta-D-manno-heptose (R05644, EC 2.7.7.70). Catalysed by D-beta-D-heptose 7-phosphate kinase / D-beta-D-heptose 1-phosphate adenosyltransferase: hldE.
Step 5: ADP-D-glycero-beta-D-manno-heptose <=> ADP-L-glycero-beta-D-manno-heptose. Reaction R05176. No gene is listed for this step.

NAD biosynthesis, aspartate => quinolinate => NAD (module M00115, partly present)
Step 1: L-Aspartate <=> Iminoaspartate. L-Aspartate + NAD+ <=> Iminoaspartate + NADH + H+ (R07410, EC 1.4.1.21). Catalysed by aspartate dehydrogenase: FNB15_12385. Alternatively: L-Aspartate + NADP+ <=> Iminoaspartate + NADPH + H+ (R07407, EC 1.4.1.21). Catalysed by aspartate dehydrogenase: FNB15_12385.
Step 2: Iminoaspartate <=> Quinolinate. Reaction R04292. No gene is listed for this step.
Step 3: Quinolinate <=> Nicotinate D-ribonucleotide. Reaction R03348. No gene is listed for this step.
Step 4: Nicotinate D-ribonucleotide <=> Deamino-NAD+. ATP + Nicotinate D-ribonucleotide <=> Diphosphate + Deamino-NAD+ (R03005, EC 2.7.7.18). Catalysed by nicotinate-nucleotide adenylyltransferase: FNB15_05705.
Step 5: Deamino-NAD+ <=> NAD+. ATP + Deamino-NAD+ + Ammonia <=> AMP + Diphosphate + NAD+ (R00189, EC 6.3.1.5). Catalysed by NAD+ synthase: FNB15_13430.

Assimilatory sulfate reduction, sulfate => H2S (module M00176, partly present)
Step 1: Sulfate <=> Adenylyl sulfate. ATP + Sulfate <=> Diphosphate + Adenylyl sulfate (R00529, EC 2.7.7.4). Catalysed by bifunctional enzyme CysN/CysC: cysC (FNB15_04195); sulfate adenylyltransferase subunit 2: cysD (FNB15_04190).
Step 2: Adenylyl sulfate <=> 3'-Phosphoadenylyl sulfate. ATP + Adenylyl sulfate <=> ADP + 3'-Phosphoadenylyl sulfate (R00509, EC 2.7.1.25). Catalysed by bifunctional enzyme CysN/CysC: cysC.
Step 3: 3'-Phosphoadenylyl sulfate <=> Sulfite. Thioredoxin + 3'-Phosphoadenylyl sulfate <=> Thioredoxin disulfide + Sulfite + Adenosine 3',5'-bisphosphate (R02021, EC 1.8.4.8). Catalysed by phosphoadenosine phosphosulfate reductase: FNB15_04185.
Step 4: Sulfite <=> Hydrogen sulfide. Hydrogen sulfide + 3 NADP+ + 3 H2O <=> Sulfite + 3 NADPH + 3 H+ (R00858, EC 1.8.1.2). Catalysed by sulfite reductase (NADPH) hemoprotein beta-component: FNB15_04175.

Galactonate degradation, De Ley-Doudoroff pathway, galactonate => glycerate-3P (module M00552, partly present)
Step 1: D-Galactonate <=> 2-Dehydro-3-deoxy-D-galactonate. Reaction R03033. No gene is listed for this step.
Step 2: 2-Dehydro-3-deoxy-D-galactonate <=> 2-Dehydro-3-deoxy-6-phospho-D-galactonate. ATP + 2-Dehydro-3-deoxy-D-galactonate <=> ADP + 2-Dehydro-3-deoxy-6-phospho-D-galactonate (R03387, EC 2.7.1.58). Catalysed by 2-dehydro-3-deoxygalactonokinase: FNB15_01370.
Step 3: 2-Dehydro-3-deoxy-6-phospho-D-galactonate <=> D-Glyceraldehyde 3-phosphate. 2-Dehydro-3-deoxy-6-phospho-D-galactonate <=> Pyruvate + D-Glyceraldehyde 3-phosphate (R01064, EC 4.1.2.21). Catalysed by 2-dehydro-3-deoxyphosphogalactonate aldolase: FNB15_01365.
Step 4: D-Glyceraldehyde 3-phosphate <=> 3-Phospho-D-glyceroyl phosphate. Reaction R01061 (gap), as in step 2 of module M00002.
Step 5: 3-Phospho-D-glyceroyl phosphate <=> 3-Phospho-D-glycerate. Reaction R01512 (FNB15_11880), as in step 3 of module M00002.

Semi-phosphorylative Entner-Doudoroff pathway, gluconate => glycerate-3P (module M00308, partly present)
Step 1: D-Gluconic acid <=> 2-Dehydro-3-deoxy-D-gluconate. Reaction R01538. No gene is listed for this step.
Step 2: 2-Dehydro-3-deoxy-D-gluconate <=> 2-Dehydro-3-deoxy-6-phospho-D-gluconate. ATP + 2-Dehydro-3-deoxy-D-gluconate <=> ADP + 2-Dehydro-3-deoxy-6-phospho-D-gluconate (R01541, EC 2.7.1.45). Catalysed by 2-dehydro-3-deoxygluconokinase: FNB15_01410.
Step 3: 2-Dehydro-3-deoxy-6-phospho-D-gluconate <=> D-Glyceraldehyde 3-phosphate + Pyruvate (R05605, EC 4.1.2.14). Catalysed by 2-dehydro-3-deoxyphosphogluconate aldolase / (4S)-4-hydroxy-2-oxoglutarate aldolase: FNB15_02620.
Step 4: D-Glyceraldehyde 3-phosphate <=> 3-Phospho-D-glyceroyl phosphate. Reaction R01061 (gap), as in step 2 of module M00002.
Step 5: 3-Phospho-D-glyceroyl phosphate <=> 3-Phospho-D-glycerate. Reaction R01512 (FNB15_11880), as in step 3 of module M00002.

Ketone body biosynthesis, acetyl-CoA => acetoacetate/3-hydroxybutyrate/acetone (module M00088, partly present)
Step 1: Acetyl-CoA <=> Acetoacetyl-CoA. Reaction R00238 (FNB15_01805, FNB15_02310, FNB15_03440, FNB15_04265, FNB15_09770, FNB15_10630, FNB15_11975, FNB15_20675, FNB15_01785), as in step 28 of module M00087.
Step 2: Acetoacetyl-CoA + Acetyl-CoA <=> (S)-3-Hydroxy-3-methylglutaryl-CoA. (S)-3-Hydroxy-3-methylglutaryl-CoA + CoA <=> Acetyl-CoA + H2O + Acetoacetyl-CoA (R01978, EC 2.3.3.10). Catalysed by hydroxymethylglutaryl-CoA synthase: FNB15_03445.
Step 3: (S)-3-Hydroxy-3-methylglutaryl-CoA <=> Acetoacetate + Acetyl-CoA. Reaction R01360 (FNB15_15335), as in step 8 of module M00036.
Step 4: Acetoacetate <=> (R)-3-Hydroxybutanoate. (R)-3-Hydroxybutanoate + NAD+ <=> Acetoacetate + NADH + H+ (R01361, EC 1.1.1.30). Catalysed by 3-hydroxybutyrate dehydrogenase: FNB15_01045.
Step 5: From the product of step 3: Acetoacetate <=> Acetone. Reaction R01366. No gene is listed for this step.

CDP-Abe biosynthesis, Glc-1P => CDP-Abe (module M01030, partly present)
Step 1: D-Glucose 1-phosphate <=> CDP-glucose. CTP + D-Glucose 1-phosphate <=> Diphosphate + CDP-glucose (R00956, EC 2.7.7.33). Catalysed by glucose-1-phosphate cytidylyltransferase: rfbF (FNB15_02900).
Step 2: CDP-glucose <=> CDP-4-dehydro-6-deoxy-D-glucose. CDP-glucose <=> CDP-4-dehydro-6-deoxy-D-glucose + H2O (R02426, EC 4.2.1.45). Catalysed by CDP-glucose 4,6-dehydratase: rfbG (FNB15_02895).
Step 3: CDP-4-dehydro-6-deoxy-D-glucose <=> CDP-4-dehydro-3,6-dideoxy-D-glucose. CDP-4-dehydro-3,6-dideoxy-D-glucose + NAD+ + H2O <=> CDP-4-dehydro-6-deoxy-D-glucose + NADH + H+ (R03391, EC 1.17.1.1). Catalysed by CDP-4-dehydro-6-deoxyglucose reductase, E1: FNB15_03155. Alternatively: CDP-4-dehydro-3,6-dideoxy-D-glucose + NADP+ + H2O <=> CDP-4-dehydro-6-deoxy-D-glucose + NADPH + H+ (R03392, EC 1.17.1.1). Catalysed by CDP-4-dehydro-6-deoxyglucose reductase, E1: FNB15_03155.
Step 4: CDP-4-dehydro-3,6-dideoxy-D-glucose <=> CDP-abequose. Reaction R08711. No gene is listed for this step.

Phenylalanine biosynthesis, chorismate => phenylpyruvate => phenylalanine (module M00024, partly present)
Step 1: Chorismate <=> Prephenate (R01715, EC 5.4.99.5). Catalysed by chorismate mutase: FNB15_11655; chorismate mutase / prephenate dehydratase: FNB15_03820.
Step 2: Prephenate <=> Phenylpyruvate. Prephenate <=> Phenylpyruvate + H2O + CO2 (R01373, EC 4.2.1.51). Catalysed by prephenate dehydratase: FNB15_02130; chorismate mutase / prephenate dehydratase: FNB15_03820.
Step 3: Phenylpyruvate <=> L-Phenylalanine. L-Phenylalanine + 2-Oxoglutarate <=> Phenylpyruvate + L-Glutamate (R00694, EC 2.6.1.1, 2.6.1.9). Catalysed by aspartate aminotransferase: FNB15_11725; histidinol-phosphate aminotransferase: FNB15_03815.

GABA (gamma-Aminobutyrate) shunt (module M00027, partly present)
Step 1: L-Glutamate <=> 4-Aminobutanoate. Reaction R00261. No gene is listed for this step.
Step 2: 4-Aminobutanoate <=> Succinate semialdehyde. 4-Aminobutanoate + Pyruvate <=> Succinate semialdehyde + L-Alanine (R10178, EC 2.6.1.96). Catalysed by 4-aminobutyrate---pyruvate transaminase: FNB15_10320.
Step 3: Succinate semialdehyde <=> Succinate. Succinate semialdehyde + NAD+ + H2O <=> Succinate + NADH + H+ (R00713, EC 1.2.1.16). Catalysed by succinate-semialdehyde dehydrogenase / glutarate-semialdehyde dehydrogenase: FNB15_12080, FNB15_16840, FNB15_20150. Alternatively: Succinate semialdehyde + NADP+ + H2O <=> Succinate + NADPH + H+ (R00714, EC 1.2.1.16, 1.2.1.79). Catalysed by succinate-semialdehyde dehydrogenase / glutarate-semialdehyde dehydrogenase: FNB15_12080, FNB15_16840, FNB15_20150.

Methionine degradation (module M00035, partly present)
Step 1: L-Methionine <=> S-Adenosyl-L-methionine. Orthophosphate + Diphosphate + S-Adenosyl-L-methionine <=> ATP + L-Methionine + H2O (R00177, EC 2.5.1.6). Catalysed by S-adenosylmethionine synthetase: FNB15_08095.
Step 2: S-Adenosyl-L-methionine <=> S-Adenosyl-L-homocysteine. S-Adenosyl-L-methionine + DNA cytosine <=> S-Adenosyl-L-homocysteine + 5-Methylcytosine in DNA (R04858, EC 2.1.1.37). Catalysed by DNA (cytosine-5)-methyltransferase 1: FNB15_04855.
Step 3: S-Adenosyl-L-homocysteine <=> L-Homocysteine. S-Adenosyl-L-homocysteine + H2O <=> Adenosine + L-Homocysteine (R00192, EC 3.13.2.1). Catalysed by adenosylhomocysteinase: FNB15_02415.
Step 4: L-Serine + L-Homocysteine <=> L-Cystathionine. Reaction R01290. No gene is listed for this step.

Polyamine biosynthesis, arginine => agmatine => putrescine => spermidine (module M00133, partly present)
Step 1: L-Arginine <=> Agmatine. Reaction R00566. No gene is listed for this step.
Step 2: Agmatine <=> Putrescine. Agmatine + H2O <=> Putrescine + Urea (R01157, EC 3.5.3.11). Catalysed by agmatinase: speB (FNB15_13675).
Step 3: New starting compound: S-Adenosyl-L-methionine <=> S-Adenosylmethioninamine. S-Adenosyl-L-methionine + H+ <=> S-Adenosylmethioninamine + CO2 (R00178, EC 4.1.1.50). Catalysed by S-adenosylmethionine decarboxylase: speD (FNB15_08415).
Step 4: S-Adenosylmethioninamine + Putrescine <=> Spermidine. S-Adenosylmethioninamine + Putrescine <=> 5'-Methylthioadenosine + Spermidine (R01920, EC 2.5.1.16). Catalysed by spermidine synthase: speE (FNB15_08410), FNB15_08620.

C1-unit interconversion, prokaryotes (module M00140, partly present)
Step 1: Tetrahydrofolate <=> 5,10-Methylenetetrahydrofolate. Reaction R00945 (FNB15_16520), as in step 1 of module M00346.
Step 2: 5,10-Methylenetetrahydrofolate <=> 5,10-Methenyltetrahydrofolate. 5,10-Methylenetetrahydrofolate + NADP+ <=> 5,10-Methenyltetrahydrofolate + NADPH (R01220, EC 1.5.1.5). Catalysed by methylenetetrahydrofolate dehydrogenase (NADP+) / methenyltetrahydrofolate cyclohydrolase: folD (FNB15_04745).
Step 3: 5,10-Methenyltetrahydrofolate <=> 10-Formyltetrahydrofolate. 5,10-Methenyltetrahydrofolate + H2O <=> 10-Formyltetrahydrofolate + H+ (R01655, EC 3.5.4.9). Catalysed by methylenetetrahydrofolate dehydrogenase (NADP+) / methenyltetrahydrofolate cyclohydrolase: folD.
Step 4: 10-Formyltetrahydrofolate <=> Tetrahydrofolate. Reaction R00943. No gene is listed for this step.

Isoleucine biosynthesis, pyruvate => 2-oxobutanoate (module M00535, partly present)
Step 1: Pyruvate <=> (R)-2-Methylmalate. Reaction R07399. No gene is listed for this step.
Step 2: (R)-2-Methylmalate <=> 2-Methylmaleate. (R)-2-Methylmalate <=> 2-Methylmaleate + H2O (R03896, EC 4.2.1.35). Catalysed by 3-isopropylmalate/(R)-2-methylmalate dehydratase large subunit: leuC, FNB15_19985; 3-isopropylmalate/(R)-2-methylmalate dehydratase small subunit: leuD, FNB15_19980.
Step 3: 2-Methylmaleate <=> D-erythro-3-Methylmalate. 2-Methylmaleate + H2O <=> D-erythro-3-Methylmalate (R03898, EC 4.2.1.35). Catalysed by 3-isopropylmalate/(R)-2-methylmalate dehydratase large subunit: leuC, FNB15_19985; 3-isopropylmalate/(R)-2-methylmalate dehydratase small subunit: leuD, FNB15_19980.
Step 4: D-erythro-3-Methylmalate <=> 2-Oxobutanoate. 2-Oxobutanoate + CO2 + NADH + H+ <=> D-erythro-3-Methylmalate + NAD+ (R00994, EC 1.1.1.85). Catalysed by 3-isopropylmalate dehydrogenase: leuB.

Benzoate degradation, cyclohexanecarboxylic acid =>pimeloyl-CoA (module M00540, partly present)
Step 1: Cyclohexane-1-carboxylate <=> Cyclohexane-1-carbonyl-CoA. Reaction R05620. No gene is listed for this step.
Step 2: Cyclohexane-1-carbonyl-CoA <=> Cyclohex-1-ene-1-carbonyl-CoA. Cyclohexane-1-carbonyl-CoA + Acceptor <=> Cyclohex-1-ene-1-carbonyl-CoA + Reduced acceptor (R05619, EC 1.3.-.-). Catalysed by cyclohexanecarboxyl-CoA dehydrogenase: FNB15_03455.
Step 3: Cyclohex-1-ene-1-carbonyl-CoA <=> 2-Hydroxycyclohexane-1-carbonyl-CoA. Reaction R05600. No gene is listed for this step.
Step 4: 2-Hydroxycyclohexane-1-carbonyl-CoA <=> 2-Oxocyclohexane-1-carbonyl-CoA. 2-Hydroxycyclohexane-1-carbonyl-CoA + NAD+ <=> 2-Oxocyclohexane-1-carbonyl-CoA + NADH + H+ (R05582, EC 1.1.1.-). Catalysed by 2-hydroxycyclohexanecarboxyl-CoA dehydrogenase: FNB15_03450.
Step 5: 2-Oxocyclohexane-1-carbonyl-CoA <=> Pimeloyl-CoA. 2-Oxocyclohexane-1-carbonyl-CoA + H2O <=> Pimeloyl-CoA (R05592, EC 3.1.2.-). Catalysed by 2-ketocyclohexanecarboxyl-CoA hydrolase: FNB15_03460.

Thiamine salvage pathway, HMP/HET => TMP (module M00899, partly present)
Step 1: 5-(2-Hydroxyethyl)-4-methylthiazole <=> 4-Methyl-5-(2-phosphooxyethyl)thiazole. Reaction R04448. No gene is listed for this step.
Step 2: New starting compound: 4-Amino-5-hydroxymethyl-2-methylpyrimidine <=> 4-Amino-2-methyl-5-(phosphooxymethyl)pyrimidine. ATP + 4-Amino-5-hydroxymethyl-2-methylpyrimidine <=> ADP + 4-Amino-2-methyl-5-(phosphooxymethyl)pyrimidine (R03471, EC 2.7.1.49). Catalysed by hydroxymethylpyrimidine/phosphomethylpyrimidine kinase: thiD.
Step 3: 4-Amino-2-methyl-5-(phosphooxymethyl)pyrimidine <=> 4-Amino-5-hydroxymethyl-2-methylpyrimidine diphosphate. Reaction R04509 (thiD), as in step 7 of module M00127.
Step 4: 4-Amino-5-hydroxymethyl-2-methylpyrimidine diphosphate + 4-Methyl-5-(2-phosphooxyethyl)thiazole <=> Thiamin monophosphate. 4-Amino-5-hydroxymethyl-2-methylpyrimidine diphosphate + 4-Methyl-5-(2-phosphooxyethyl)thiazole <=> Diphosphate + Thiamin monophosphate (R03223, EC 2.5.1.3). Catalysed by thiamine-phosphate pyrophosphorylase: FNB15_01190, thiE.

Dimethylsulfoniopropionate (DMSP) degradation, demethylation pathway, DMSP => methanethiol (module M00990, partly present)
Step 1: S,S-Dimethyl-beta-propiothetin <=> 3-(Methylthio)propanoate. Reaction R10333. No gene is listed for this step.
Step 2: 3-(Methylthio)propanoate <=> 3-(Methylthio)propanoyl-CoA. ATP + 3-(Methylthio)propanoate + CoA <=> AMP + Diphosphate + 3-(Methylthio)propanoyl-CoA (R10820, EC 6.2.1.44). Catalysed by 3-(methylthio)propionyl---CoA ligase: FNB15_01175, FNB15_02055.
Step 3: 3-(Methylthio)propanoyl-CoA <=> 3-(Methylthio)acryloyl-CoA. 3-(Methylthio)propanoyl-CoA + Acceptor <=> 3-(Methylthio)acryloyl-CoA + Reduced acceptor (R11130, EC 1.3.99.41). Catalysed by 3-(methylsulfanyl)propanoyl-CoA dehydrogenase: FNB15_01795, FNB15_11615.
Step 4: 3-(Methylthio)acryloyl-CoA <=> Methanethiol + Acetaldehyde. 3-(Methylthio)acryloyl-CoA + 2 H2O <=> Acetaldehyde + Methanethiol + CoA + CO2 (R10936, EC 4.2.1.155). Catalysed by (methylthio)acryloyl-CoA hydratase: FNB15_11965.

UDP-MurNAc biosynthesis, anhMurNAc => UDP-MurNAc (module M00996, partly present)
Step 1: 1,6-Anhydro-N-acetyl-beta-muramate <=> N-Acetylmuramic acid 6-phosphate. ATP + 1,6-Anhydro-N-acetyl-beta-muramate + H2O <=> ADP + N-Acetylmuramic acid 6-phosphate (R12755, EC 2.7.1.170). Catalysed by anhydro-N-acetylmuramic acid kinase: FNB15_13915.
Step 2: N-Acetylmuramic acid 6-phosphate <=> N-Acetylmuramate. Reaction R11785. No gene is listed for this step.
Step 3: N-Acetylmuramate <=> N-Acetylmuramic acid alpha-1-phosphate. N-Acetylmuramate + ATP <=> N-Acetylmuramic acid alpha-1-phosphate + ADP (R11024, EC 2.7.1.221). Catalysed by N-acetylmuramate 1-kinase: FNB15_02430.
Step 4: N-Acetylmuramic acid alpha-1-phosphate <=> UDP-N-acetylmuramate. N-Acetylmuramic acid alpha-1-phosphate + UTP <=> UDP-N-acetylmuramate + Diphosphate (R11025, EC 2.7.7.99). Catalysed by N-acetyl-alpha-D-muramate 1-phosphate uridylyltransferase: FNB15_02435, FNB15_03240.

C10-C20 isoprenoid biosynthesis, bacteria (module M00364, partly present)
Step 1: Dimethylallyl diphosphate + Isopentenyl diphosphate <=> Geranyl diphosphate. Dimethylallyl diphosphate + Isopentenyl diphosphate <=> Diphosphate + Geranyl diphosphate (R01658, EC 2.5.1.1). Catalysed by farnesyl diphosphate synthase: FNB15_10650.
Step 2: Geranyl diphosphate + Isopentenyl diphosphate <=> trans,trans-Farnesyl diphosphate. Geranyl diphosphate + Isopentenyl diphosphate <=> Diphosphate + trans,trans-Farnesyl diphosphate (R02003, EC 2.5.1.10). Catalysed by farnesyl diphosphate synthase: FNB15_10650.
Step 3: trans,trans-Farnesyl diphosphate + Isopentenyl diphosphate <=> Geranylgeranyl diphosphate. Reaction R02061. No gene is listed for this step.

UDP-Glc biosynthesis, Glc => UDP-Glc (module M00549, partly present)
Step 1: alpha-D-Glucose <=> alpha-D-Glucose 6-phosphate. Reaction R01786 or R02189. No gene is listed for this step.
Step 2: alpha-D-Glucose 6-phosphate <=> D-Glucose 1-phosphate. D-Glucose 1-phosphate <=> alpha-D-Glucose 6-phosphate (R00959, EC 5.4.2.2). Catalysed by phosphoglucomutase: FNB15_01705.
Step 3: D-Glucose 1-phosphate <=> UDP-glucose. UTP + D-Glucose 1-phosphate <=> Diphosphate + UDP-glucose (R00289, EC 2.7.7.9). Catalysed by UTP--glucose-1-phosphate uridylyltransferase: galU (FNB15_15590).

Galactose degradation, Leloir pathway, galactose => alpha-D-glucose-1P (module M00632, partly present)
Step 1: D-Galactose <=> alpha-D-Galactose (R10619, EC 5.1.3.3). Catalysed by aldose 1-epimerase: FNB15_07570.
Step 2: alpha-D-Galactose <=> alpha-D-Galactose 1-phosphate. Reaction R01092. No gene is listed for this step.
Step 3: alpha-D-Galactose 1-phosphate + UDP-glucose <=> UDP-alpha-D-galactose + D-Glucose 1-phosphate. Reaction R00955. No gene is listed for this step.
Step 4: UDP-alpha-D-galactose <=> UDP-glucose. UDP-glucose <=> UDP-alpha-D-galactose (R00291, EC 5.1.3.2). Catalysed by UDP-glucose 4-epimerase: FNB15_00865, FNB15_03275, FNB15_04905, FNB15_09460, FNB15_09800.

UDP-GalNAcA biosynthesis, UDP-GlcNAc => UDP-GalNAcA (module M01036, partly present)
Step 1: UDP-N-acetyl-alpha-D-glucosamine <=> UDP-N-acetyl-2-amino-2-deoxy-D-glucuronate. UDP-N-acetyl-alpha-D-glucosamine + 2 NAD+ + H2O <=> UDP-N-acetyl-2-amino-2-deoxy-D-glucuronate + 2 NADH + 2 H+ (R00421, EC 1.1.1.136). Catalysed by UDP-N-acetyl-D-glucosamine/UDP-N-acetyl-D-galactosamine dehydrogenase: FNB15_09250.
Step 2: UDP-N-acetyl-2-amino-2-deoxy-D-glucuronate <=> UDP-N-acetyl-D-galactosaminuronic acid. Reaction R08706. No gene is listed for this step.
Step 3: From the substrate of step 1: UDP-N-acetyl-alpha-D-glucosamine <=> UDP-N-acetyl-D-galactosamine. Reaction R00418. No gene is listed for this step.
Step 4: UDP-N-acetyl-D-galactosamine <=> UDP-N-acetyl-D-galactosaminuronic acid. UDP-N-acetyl-D-galactosamine + 2 NAD+ + H2O <=> UDP-N-acetyl-D-galactosaminuronic acid + 2 NADH + 2 H+ (R06894, EC 1.1.1.-). Catalysed by UDP-N-acetyl-D-glucosamine/UDP-N-acetyl-D-galactosamine dehydrogenase: FNB15_09250.

Further reactions
  2-Hydroxymuconate <=> gamma-Oxalocrotonate (R03966, EC 5.3.2.6). Catalysed by 4-oxalocrotonate tautomerase: FNB15_03960, FNB15_14920.
  2-Hydroxy-2,4-pentadienoate <=> 4-Hydroxy-2-oxopentanoate. 2-Hydroxy-2,4-pentadienoate + H2O <=> 4-Hydroxy-2-oxopentanoate (R02601, EC 4.2.1.80). Catalysed by 2-keto-4-pentenoate hydratase: FNB15_01605, FNB15_14555.
  2-Hydroxy-5-methyl-cis,cis-muconate <=> 2-Oxo-5-methyl-cis-muconate (R05389, EC 5.3.2.6). Catalysed by 4-oxalocrotonate tautomerase: FNB15_03960, FNB15_14920.
  3-Oxo-OPC8-CoA <=> OPC6-CoA. OPC6-CoA + Acetyl-CoA <=> CoA + 3-Oxo-OPC8-CoA (R07891, EC 2.3.1.16). Catalysed by acetyl-CoA acyltransferase: FNB15_01785.
  3-Oxo-OPC6-CoA <=> OPC4-CoA. OPC4-CoA + Acetyl-CoA <=> CoA + 3-Oxo-OPC6-CoA (R07895, EC 2.3.1.16). Catalysed by acetyl-CoA acyltransferase: FNB15_01785.
  3-Oxo-OPC4-CoA <=> (+)-7-Isojasmonic acid CoA. (+)-7-Isojasmonic acid CoA + Acetyl-CoA <=> CoA + 3-Oxo-OPC4-CoA (R07899, EC 2.3.1.16). Catalysed by acetyl-CoA acyltransferase: FNB15_01785.
  2-Oxoglutarate <=> L-Glutamate. L-Glutamate + NADP+ + H2O <=> 2-Oxoglutarate + Ammonia + NADPH + H+ (R00248, EC 1.4.1.13). Catalysed by glutamate synthase (NADPH) small chain: FNB15_07060.
  5'-Methylthioadenosine <=> S-Methyl-5-thio-D-ribose 1-phosphate. 5'-Methylthioadenosine + Orthophosphate <=> Adenine + S-Methyl-5-thio-D-ribose 1-phosphate (R01402, EC 2.4.2.28). Catalysed by 5'-methylthioadenosine phosphorylase: FNB15_12850; purine-nucleoside/S-methyl-5'-thioadenosine phosphorylase / adenosine deaminase: pgeF.
  S-Methyl-5-thio-D-ribose 1-phosphate <=> S-Methyl-5-thio-D-ribulose 1-phosphate (R04420, EC 5.3.1.23). Catalysed by methylthioribose-1-phosphate isomerase: mtnA (FNB15_18850).
  Geranylgeranyl diphosphate <=> Prephytoene diphosphate. 2 Geranylgeranyl diphosphate <=> Diphosphate + Prephytoene diphosphate (R02065, EC 2.5.1.32). Catalysed by 15-cis-phytoene synthase: FNB15_16660.
  Prephytoene diphosphate <=> 15-cis-Phytoene. Prephytoene diphosphate <=> Diphosphate + 15-cis-Phytoene (R04218, EC 2.5.1.32). Catalysed by 15-cis-phytoene synthase: FNB15_16660.
  trans-Anhydromevalonate 5-phosphate <=> Isopentenyl phosphate. trans-Anhydromevalonate 5-phosphate <=> Isopentenyl phosphate + CO2 (R12895, EC 4.1.1.126). Catalysed by flavin prenyltransferase: FNB15_02065.
  5-Methylphenazine-1-carboxylate <=> Pyocyanine. 5-Methylphenazine-1-carboxylate + NADH + Oxygen <=> Pyocyanine + NAD+ + CO2 + H2O (R11346, EC 1.14.13.218). Catalysed by 5-methylphenazine-1-carboxylate 1-monooxygenase: FNB15_15520.
  5-Oxopentanoate <=> Glutarate. 5-Oxopentanoate + NAD+ + H2O <=> Glutarate + NADH + H+ (R02401, EC 1.2.1.20). Catalysed by succinate-semialdehyde dehydrogenase / glutarate-semialdehyde dehydrogenase: FNB15_12080, FNB15_16840, FNB15_20150.
  Glutarate <=> Glutaryl-CoA. Glutarate + Succinyl-CoA <=> Glutaryl-CoA + Succinate (R13035, EC 2.8.3.-). Catalysed by glutaryl-CoA transferase: FNB15_09675.
  Glutaryl-CoA <=> Crotonoyl-CoA. Glutaryl-CoA + Electron-transferring flavoprotein <=> Crotonoyl-CoA + Reduced electron-transferring flavoprotein + CO2 (R02488, EC 1.3.8.6). Catalysed by glutaryl-CoA dehydrogenase: FNB15_09670.
  D-Lysine <=> 6-Amino-2-oxohexanoate (R13034). Catalysed by D-lysine oxidase: FNB15_07395.
  2-Phosphoglycolate <=> Glycolate. 2-Phosphoglycolate + H2O <=> Glycolate + Orthophosphate (R01334, EC 3.1.3.18). Catalysed by phosphoglycolate phosphatase: FNB15_17270, gph (FNB15_19055).
  Glycolate + Oxygen <=> Glyoxylate + Hydrogen peroxide (R00475, EC 1.1.3.15). Catalysed by glycolate dehydrogenase FAD-linked subunit: FNB15_00445; glycolate dehydrogenase FAD-binding subunit: glcE (FNB15_00440); glycolate dehydrogenase iron-sulfur subunit: glcF (FNB15_00435).
  Hydroxypyruvate <=> D-Glycerate. D-Glycerate + NADP+ <=> Hydroxypyruvate + NADPH + H+ (R01392, EC 1.1.1.79, 1.1.1.81). Catalysed by glyoxylate/hydroxypyruvate reductase: FNB15_02180.
  Demethylmenaquinol <=> Menaquinol. Demethylmenaquinol + S-Adenosyl-L-methionine <=> Menaquinol + S-Adenosyl-L-homocysteine (R09736, EC 2.1.1.163). Catalysed by demethylmenaquinone methyltransferase / 2-methoxy-6-polyprenyl-1,4-benzoquinol methylase: ubiE.
  trans-3-Hydroxycinnamate <=> trans-2,3-Dihydroxycinnamate. trans-3-Hydroxycinnamate + Oxygen + NADH + H+ <=> trans-2,3-Dihydroxycinnamate + H2O + NAD+ (R06787, EC 1.14.13.127). Catalysed by 3-(3-hydroxy-phenyl)propionate hydroxylase: FNB15_19370.
  2-(1,2-Epoxy-1,2-dihydrophenyl)acetyl-CoA <=> 2-Oxepin-2(3H)-ylideneacetyl-CoA (R09837, EC 5.3.3.18). Catalysed by 2-(1,2-epoxy-1,2-dihydrophenyl)acetyl-CoA isomerase: FNB15_03405, FNB15_14000.
  3-Oxo-5,6-dehydrosuberyl-CoA <=> 5-Carboxy-2-pentenoyl-CoA. 3-Oxo-5,6-dehydrosuberyl-CoA + CoA <=> 5-Carboxy-2-pentenoyl-CoA + Acetyl-CoA (R09839, EC 2.3.1.223). Catalysed by 2-(1,2-epoxy-1,2-dihydrophenyl)acetyl-CoA isomerase: FNB15_03405, FNB15_14000.
  5-Carboxy-2-pentenoyl-CoA <=> (3S)-3-Hydroxyadipyl-CoA. 5-Carboxy-2-pentenoyl-CoA + H2O <=> (3S)-3-Hydroxyadipyl-CoA (R06942, EC 4.2.1.17). Catalysed by enoyl-CoA hydratase: FNB15_04470; 3-hydroxyacyl-CoA dehydrogenase / enoyl-CoA hydratase / 3-hydroxybutyryl-CoA epimerase: FNB15_01810, FNB15_03410.
  (3S)-3-Hydroxyadipyl-CoA <=> 3-Oxoadipyl-CoA. (3S)-3-Hydroxyadipyl-CoA + NAD+ <=> 3-Oxoadipyl-CoA + NADH + H+ (R06941, EC 1.1.1.157, 1.1.1.35). Catalysed by 3-hydroxybutyryl-CoA dehydrogenase: FNB15_03700, FNB15_12735; 3-hydroxyacyl-CoA dehydrogenase / enoyl-CoA hydratase / 3-hydroxybutyryl-CoA epimerase: FNB15_01810, FNB15_03410.
  3-Oxoadipyl-CoA <=> Succinyl-CoA. Succinyl-CoA + Acetyl-CoA <=> CoA + 3-Oxoadipyl-CoA (R00829, EC 2.3.1.16). Catalysed by acetyl-CoA acyltransferase: FNB15_01785.
  Coproporphyrin III <=> Fe-coproporphyrin III. Fe-coproporphyrin III + 2 H+ <=> Coproporphyrin III + Fe2+ (R11329, EC 4.99.1.9). Catalysed by protoporphyrin/coproporphyrin ferrochelatase: hemH.
  L-Tryptophan <=> L-Formylkynurenine. L-Tryptophan + Oxygen <=> L-Formylkynurenine (R00678, EC 1.13.11.11). Catalysed by tryptophan 2,3-dioxygenase: kynA (FNB15_01840).
  L-Formylkynurenine <=> L-Kynurenine. L-Formylkynurenine + H2O <=> Formate + L-Kynurenine (R01959, EC 3.5.1.9). Catalysed by arylformamidase: FNB15_20320, FNB15_20710.
  L-Galactose <=> L-Galactono-1,4-lactone. L-Galactose + NAD+ <=> L-Galactono-1,4-lactone + NADH + H+ (R07675, EC 1.1.1.122). Catalysed by D-threo-aldose 1-dehydrogenase: FNB15_20365.
  Oxaloacetate <=> L-Aspartate. L-Aspartate + 2-Oxoglutarate <=> Oxaloacetate + L-Glutamate (R00355, EC 2.6.1.1). Catalysed by aspartate aminotransferase: FNB15_11725.
  Glycine <=> 5-Aminolevulinate. Succinyl-CoA + Glycine <=> 5-Aminolevulinate + CoA + CO2 (R00830, EC 2.3.1.37). Catalysed by 5-aminolevulinate synthase: hemA (FNB15_11665).
  Sirohydrochlorin <=> Siroheme. Siroheme + 2 H+ <=> Fe2+ + Sirohydrochlorin (R02864, EC 4.99.1.4). Catalysed by uroporphyrin-III C-methyltransferase / precorrin-2 dehydrogenase / sirohydrochlorin ferrochelatase: cobA.
  N-Acetyl-L-citrulline <=> L-Citrulline. N-Acetyl-L-citrulline + H2O <=> Acetate + L-Citrulline (R09107, EC 3.5.1.16). Catalysed by acetylornithine deacetylase: FNB15_02865, argE.
  Anthraniloyl-CoA <=> 2-Methylquinolin-4-ol. Anthraniloyl-CoA + 2 Malonyl-CoA <=> 2-Methylquinolin-4-ol + 3 CO2 + 3 CoA (R12049, EC 2.3.1.-). Catalysed by acyl carrier protein: FNB15_19355.
  Indoleglycerol phosphate <=> Indole. Indoleglycerol phosphate <=> Indole + D-Glyceraldehyde 3-phosphate (R02340, EC 4.2.1.20). Catalysed by tryptophan synthase alpha chain: FNB15_11445; tryptophan synthase beta chain: trpB.
  2-Dehydropantoate <=> (R)-Pantoate. (R)-Pantoate + NADP+ <=> 2-Dehydropantoate + NADPH + H+ (R02472, EC 1.1.1.169). Catalysed by 2-dehydropantoate 2-reductase: panE (FNB15_20530), FNB15_20705.
  Acetate <=> Acetyl-CoA. ATP + Acetate + CoA <=> AMP + Diphosphate + Acetyl-CoA (R00235, EC 6.2.1.1). Catalysed by acetyl-CoA synthetase: acs (FNB15_10260).
  L-Gulonate <=> L-Gulono-1,4-lactone. L-Gulono-1,4-lactone + H2O <=> L-Gulonate (R02933, EC 3.1.1.17). Catalysed by gluconolactonase: FNB15_12630, FNB15_13970.
  5,10-Methylenetetrahydrofolate <=> 5-Methyltetrahydrofolate. 5-Methyltetrahydrofolate + NAD+ <=> 5,10-Methylenetetrahydrofolate + NADH + H+ (R07168, EC 1.5.1.54). Catalysed by methylenetetrahydrofolate reductase (NADH): metF (FNB15_13130).
  2-trans,6-trans-Farnesal <=> Farnesoic acid. 2-trans,6-trans-Farnesal + NAD+ + H2O <=> Farnesoic acid + NADH + H+ (R08146, EC 1.2.1.3). Catalysed by aldehyde dehydrogenase (NAD+): FNB15_09890, FNB15_15510.
  5,6-Dihydrouracil <=> 3-Ureidopropionate. 5,6-Dihydrouracil + H2O <=> 3-Ureidopropionate (R02269, EC 3.5.2.2). Catalysed by dihydropyrimidinase: hydA (FNB15_10125).
  (R)-5,6-Dihydrothymine <=> (R)-3-Ureidoisobutyrate. (R)-5,6-Dihydrothymine + H2O <=> (R)-3-Ureidoisobutyrate (R03055, EC 3.5.2.2). Catalysed by dihydropyrimidinase: hydA.
  (S)-Malate <=> Glyoxylate. (S)-Malate + CoA <=> Acetyl-CoA + H2O + Glyoxylate (R00472, EC 2.3.3.9). Catalysed by malate synthase: FNB15_07615.
  5-Hydroxyisourate <=> 5-Hydroxy-2-oxo-4-ureido-2,5-dihydro-1H-imidazole-5-carboxylate. 5-Hydroxyisourate + H2O <=> 5-Hydroxy-2-oxo-4-ureido-2,5-dihydro-1H-imidazole-5-carboxylate (R06601, EC 3.5.2.17). Catalysed by 5-hydroxyisourate hydrolase: uraH (FNB15_09510).
  5-Hydroxy-2-oxo-4-ureido-2,5-dihydro-1H-imidazole-5-carboxylate <=> (S)-Allantoin. 5-Hydroxy-2-oxo-4-ureido-2,5-dihydro-1H-imidazole-5-carboxylate <=> (S)-Allantoin + CO2 (R06604, EC 4.1.1.97). Catalysed by 2-oxo-4-hydroxy-4-carboxy-5-ureidoimidazoline decarboxylase: uraD (FNB15_09505).
  L-Threonine <=> 2-Oxobutanoate. L-Threonine <=> 2-Oxobutanoate + Ammonia (R00996, EC 4.3.1.19). Catalysed by threonine dehydratase: FNB15_00575, FNB15_11210, FNB15_17110; L-serine/L-threonine ammonia-lyase: FNB15_07390.
  Ammonia <=> L-Glutamine. ATP + L-Glutamate + Ammonia <=> ADP + Orthophosphate + L-Glutamine (R00253, EC 6.3.1.2). Catalysed by glutamine synthetase: FNB15_03330, FNB15_09010, glnA (FNB15_18390).
  (2R)-3-Sulfolactate <=> 3-Sulfopyruvate. (2R)-3-Sulfolactate + NAD+ <=> 3-Sulfopyruvate + NADH + H+ (R07136, EC 1.1.1.37). Catalysed by malate dehydrogenase: mdh.
  Propanoyl-CoA <=> Propenoyl-CoA. Electron-transferring flavoprotein + Propanoyl-CoA <=> Reduced electron-transferring flavoprotein + Propenoyl-CoA (R04432, EC 1.3.8.1). Catalysed by butyryl-CoA dehydrogenase: FNB15_15290.
  3-Oxopropanoate <=> Acetyl-CoA. 3-Oxopropanoate + CoA + NAD+ <=> Acetyl-CoA + CO2 + NADH + H+ (R00705, EC 1.2.1.18, 1.2.1.27). Catalysed by malonate-semialdehyde dehydrogenase (acetylating) / methylmalonate-semialdehyde dehydrogenase: FNB15_01550, FNB15_03400, FNB15_04130.
